Cardiolipin Biosynthesis CL(10:0/13:0/i-16:0/i-16:0) (SMP0177341)

Organism: Homo sapiens
Category: Metabolite Pathway / Metabolic

Summary
Cardiolipin (CL) is an important component of the inner mitochondrial membrane where it constitutes about 20% of the total lipid composition. It is essential for the optimal function of numerous enzymes that are involved in mitochondrial energy metabolism (Wikipedia). Cardiolipin biosynthesis occurs mainly in the mitochondria, but there also exists an alternative synthesis route for CDP-diacylglycerol that takes place in the endoplasmic reticulum. This second route may supplement this pathway. All membrane-localized enzymes are coloured dark green in the image. First, dihydroxyacetone phosphate (or glycerone phosphate) from glycolysis is used by the cytosolic enzyme glycerol-3-phosphate dehydrogenase [NAD(+)] to synthesize sn-glycerol 3-phosphate. Second, the mitochondrial outer membrane enzyme glycerol-3-phosphate acyltransferase esterifies an acyl-group to the sn-1 position of sn-glycerol 3-phosphate to form 1-acyl-sn-glycerol 3-phosphate (lysophosphatidic acid or LPA). Third, the enzyme 1-acyl-sn-glycerol-3-phosphate acyltransferase converts LPA into phosphatidic acid (PA or 1,2-diacyl-sn-glycerol 3-phosphate) by esterifying an acyl-group to the sn-2 position of the glycerol backbone. PA is then transferred to the inner mitochondrial membrane to continue cardiolipin synthesis. Fourth, magnesium-dependent phosphatidate cytidylyltransferase catalyzes the conversion of PA into CDP-diacylglycerol. Fifth, CDP-diacylglycerol--glycerol-3-phosphate 3-phosphatidyltransferase synthesizes phosphatidylglycerophosphate (PGP). Sixth, phosphatidylglycerophosphatase and protein-tyrosine phosphatase dephosphorylates PGP to form phosphatidylglycerol (PG). Last, cardiolipin synthase catalyzes the synthesis of cardiolipin by transferring a phosphatidyl group from a second CDP-diacylglycerol to PG. It requires a divalent metal cation cofactor.

Reactions among these elements
1. Dihydroxyacetone phosphate + NADH => Glycerol 3-phosphate + NAD; enzyme: Glycerol-3-phosphate dehydrogenase [NAD(+)], cytoplasmic (GPD1)
2. Decanoyl-CoA + Glycerol 3-phosphate => Coenzyme A + LysoPA(10:0/0:0); enzyme: Glycerol-3-phosphate acyltransferase (GPAM), glycerol-3-phosphate acyltransferase
3. LysoPA(10:0/0:0) + Tridecanoyl-CoA => Coenzyme A + PA(10:0/13:0); enzyme: 1-Acyl-sn-glycerol-3-phosphate acyltransferase epsilon

Proteins
Glycerol-3-phosphate dehydrogenase [NAD(+)], cytoplasmic (GPD1, P21695); 1-Acyl-sn-glycerol-3-phosphate acyltransferase epsilon (AGPAT5, Q9NUQ2); Phosphatidate cytidylyltransferase 2 (CDS2, O95674); CDP-diacylglycerol--glycerol-3-phosphate 3-phosphatidyltransferase, mitochondrial (PGS1, Q32NB8); Phosphatidylglycerophosphatase and protein-tyrosine phosphatase 1 (PTPMT1, Q8WUK0); Cardiolipin synthase (CRLS1, Q9UJA2); Glycerol-3-phosphate acyltransferase

Genes in the diagram
GPAM

Metabolites
CDP-DG(i-16:0/i-16:0); Coenzyme A; Cytidine monophosphate; Cytidine triphosphate; Decanoyl-CoA; Dihydroxyacetone phosphate; Glycerol 3-phosphate; Hydrogen Ion; LysoPA(10:0/0:0); NAD; NADH; PA(10:0/13:0); PG(16:0/16:0); Phosphate; Pyrophosphate; Tridecanoyl-CoA; Water

References
PMID 16678169, PMID 21173190, PMID 22409430, PMID 16460752, PMID 24549054, PMID 7772607, PMID 14702039, PMID 17974005